# Nitrogen cycle - Pseudomonas wayambapalatensis
KEGG pathway pwy01310
Organism: Pseudomonas wayambapalatensis (Prokaryotes > Bacteria > other Gammaproteobacteria > Pseudomonas)
The steps and any description are KEGG's general ones. This genome's genes are matched to them by orthology.
Class: Pathway map

This map is essentially the same as map00910 Nitrogen metabolism, but an emphasis here is how chemical compounds are transformed as a biogeochemical cycle and how different microorganisms are involved in specific transformation processes represented by KEGG module M numbers. They include: nitrogen fixation of converting atmospheric nitrogen to ammonia by diazotrophs, such as Rhizobium and Klebsiella, nitrification or oxidation of ammonia to nitrite and nitrate by denitrifying bacteria, such as Nitrosospira, denitrification or reduction of nitrate ultimately to molecular nitrogen by denitrifying bacteria, such as Pseudomonas, dissimilatory nitrate reduction from nitrate to ammonia by many bacteria including Enterobacteria, and annamox or anaerobic ammonium oxidation for conversion of nitrite and ammonium ion directly to molecular nitrogen by certain Planctomycetota. In the nitrogen cycle, eukaryotes are involved only in the energy-consuming assimilatory nitrate reduction. More details of organism groups responsible for each transformation step can be viewed from Taxonomy mapping.

Reactions
  Nitrite => Ammonia. Ammonia + 3 NAD+ + 2 H2O <=> Nitrite + 3 NADH + 3 H+ (R00787, EC 1.7.1.15). Catalysed by nitrite reductase (NADH) large subunit: nirB (HU734_007315); nitrite reductase (NADH) small subunit: nirD (HU734_007320).
